One subsystem of AGORA 1.03 Campylobacter jejuni jejuni ICDCCJ07004, a genome-scale metabolic model of Campylobacter jejuni jejuni ICDCCJ07004: 5 reactions and 2 genes.

- ATP + H+ + propionate → Propinol adenylate + Diphosphate in the cytosol. Propanoate:CoA ligase (AMP-forming) irreversible, encoded by 6666666.58937.peg.1710.
- Propinol adenylate + CoA ⇌ AMP + H+ + Propanoyl-CoA in the cytosol. Propinol Adenylate:Coa Ligase (AMP-Forming) Ec:6.2.1.17 Ec:6.2.1.1, encoded by 6666666.58937.peg.1710.
- ATP + D-glycerate → 3-Phospho-D-glycerate + ADP + H+ in the cytosol. ATP:(R)-Glycerate 3-Phosphotransferase Ec:2.7.1.31, no gene assigned.
- Isocitrate + NADP+ ⇌ oxalatosuccinate(3-) + H+ + NADPH in the cytosol. Isocitrate:NADP+ Oxidoreductase (Decarboxylating) Ec:1.1.1.42, encoded by 6666666.58937.peg.576.
- oxalatosuccinate(3-) + H+ → 2-Oxoglutarate + CO2 in the cytosol. Oxalosuccinate:NADP+ Oxidoreductase (Decarboxylating) Ec:1.1.1.42, encoded by 6666666.58937.peg.576.

Genes: 6666666.58937.peg.576, 6666666.58937.peg.1710

Subsystem: Unassigned